Biosynthesis of unsaturated fatty acids in Burkholderia pseudomallei (strain 1710b)
Subsystem of Path2Models BMID000000141029, a genome-scale metabolic model of Burkholderia pseudomallei (strain 1710b). It holds 23 reactions and 23 genes.
The model assigns no subsystems; reactions are grouped by the KEGG pathway of their KEGG reaction, so a group may be only a fragment of its pathway. Arrows are two-way because the pipeline did not curate directions.

1. R07765 (MNXR1839_i), EC 1.3.1.93
   H(+) + NADH(2-) + (2E)-Octadecenoyl-[acp] ⇌ Octadecanoyl-[acyl-carrier protein] + NAD(+)  (intracellular)
   Genes: BURPS1710b_2636 or BURPS1710b_A2297

2. Acyl-[acyl-carrier-protein],hydrogen-donor:oxygen oxidoreductase (MNXR59480_i), EC 1.14.19.2
   Oleoyl-[acyl-carrier protein] + 2 H2O + an oxidized electron acceptor ⇌ Octadecanoyl-[acyl-carrier protein] + AH2 + dioxygen  (intracellular)
   Genes: BURPS1710b_1130

3. steroyl-CoA,hydrogen-donor:oxygen oxidoreductase (MNXR14994_i), EC 1.14.19.1
   2 H(+) + 2 ferrocytochrome b5 + stearoyl-CoA(4-) + dioxygen ⇌ 2 ferricytochrome b5 + 2 H2O + oleoyl-CoA(4-)  (intracellular)
   Genes: BURPS1710b_1130 or MetaCyc_GBYB_5464_MONOMER or MetaCyc_GBYB_282_MONOMER or MetaCyc_GBYB_695_MONOMER or MetaCyc_GBYB_2837_MONOMER or MetaCyc_GBYB_1130_MONOMER

4. Oleoyl-CoA hydrolase (MNXR1991_i), EC 3.1.2.-, 3.1.2.2, 3.1.2.20
   H2O + oleoyl-CoA(4-) ⇌ H(+) + CoA + oleate  (intracellular)
   Genes: BURPS1710b_2468

5. R07764 (MNXR148_i), EC 4.2.1.134
   H2O + (2E)-Octadecenoyl-[acp] ⇌ 3-Hydroxyoctadecanoyl-[acp]  (intracellular)
   Genes: BURPS1710b_2571

6. R07763 (MNXR192_i), EC 1.1.1.100
   H(+) + 3-Oxostearoyl-[acp] + NADPH ⇌ 3-Hydroxyoctadecanoyl-[acp] + NADP(+)  (intracellular)
   Genes: BURPS1710b_1234 or BURPS1710b_1388 or BURPS1710b_2905 or BURPS1710b_A0256 or BURPS1710b_A2378 or BURPS1710b_A2464

7. R07759 (MNXR60504_i), EC 1.1.1.-, 1.1.1.211, 1.1.1.330
   H(+) + 3-oxooctadecanoyl-CoA(4-) + NADPH ⇌ 3-hydroxyoctadecanoyl-CoA(4-) + NADP(+)  (intracellular)
   Genes: BURPS1710b_1234 or BURPS1710b_1388 or BURPS1710b_2905 or BURPS1710b_A0256 or BURPS1710b_A2378 or BURPS1710b_A2464

8. R07760 (MNXR55317_i), EC 4.2.1.-, 4.2.1.134, 4.2.1.17, 4.2.1.74
   H2O + trans-2-octadecenoyl-CoA(4-) ⇌ 3-hydroxyoctadecanoyl-CoA(4-)  (intracellular)

9. R07762 (MNXR36453_i), EC 2.3.1.179, 2.3.1.199, 2.3.1.41
   CO(2) + 3-Oxostearoyl-[acp] + holo-[acyl-carrier protein] ⇌ carboxyacetyl-[acyl-carrier protein] + palmitoyl-[acyl-carrier protein]  (intracellular)
   Genes: BURPS1710b_2903

10. R07951 (MNXR44311_i), EC 4.2.1.-
   H2O + (2E,6Z,9Z,12Z,15Z,18Z)-Tetracosahexa-2,6,9,12,15,18-enoyl-CoA ⇌ (6Z,9Z,12Z,15Z,18Z)-3-Hydroxytetracosapenta-6,9,12,15,18-enoyl-CoA  (intracellular)
   Genes: BURPS1710b_0287

11. R08273 (MNXR60725_i), EC 3.1.2.-
   H2O + (13Z,16Z)-Docosadi-13,16-enoyl-CoA ⇌ 2 H(+) + CoA + 13,16-Docosadienoic acid  (intracellular)
   Genes: BURPS1710b_0645

12. Palmitoyl-CoA hydrolase (MNXR1988_i), EC 3.1.2.2, 3.1.2.22
   H2O + palmitoyl-CoA ⇌ H(+) + palmitate + CoA  (intracellular)
   Genes: BURPS1710b_0866 or BURPS1710b_2468 or BURPS1710b_1957 or BURPS1710b_3556 or BURPS1710b_A1154

13. Stearoyl-CoA hydrolase (MNXR1990_i), EC 3.1.2.2, 3.1.2.20
   H2O + stearoyl-CoA(4-) ⇌ H(+) + CoA + stearate  (intracellular)
   Genes: BURPS1710b_2468

14. R08188 (MNXR60689_i), EC 3.1.2.-
   H(+) + CoA + nervonate ⇌ (Z)-15-tetracosenoyl-CoA + H2O  (intracellular)
   Genes: BURPS1710b_0645

15. R08187 (MNXR60688_i), EC 3.1.2.-
   H(+) + erucate + CoA ⇌ (13Z)-docos-13-enoyl-CoA + H2O  (intracellular)
   Genes: BURPS1710b_0645

16. R08186 (MNXR60687_i), EC 3.1.2.-
   H(+) + CoA + gondoate ⇌ (11Z)-eicos-11-enoyl-CoA + H2O  (intracellular)
   Genes: BURPS1710b_0645

17. R08185 (MNXR60686_i), EC 3.1.2.-
   H(+) + CoA + lignocerate ⇌ tetracosanoyl-CoA + H2O  (intracellular)
   Genes: BURPS1710b_0645

18. R08184 (MNXR60685_i), EC 3.1.2.-
   H(+) + CoA + behenate ⇌ behenoyl-CoA + H2O  (intracellular)
   Genes: BURPS1710b_0645

19. R08191 (MNXR60691_i), EC 3.1.2.-
   H2O + (7Z,10Z,13Z,16Z)-Docosatetraenoyl-CoA ⇌ 2 H(+) + CoA + adrenic acid  (intracellular)
   Genes: BURPS1710b_0645

20. R08190 (MNXR17916_i), EC 3.1.2.-
   H2O + (11Z,14Z)-icosa-11,14-dienoyl-CoA ⇌ H(+) + eicosadienoate + CoA  (intracellular)
   Genes: BURPS1710b_0645

21. R08189 (MNXR60690_i), EC 3.1.2.-
   H2O + (7Z,10Z,13Z,16Z,19Z)-Docosapentaenoyl-CoA ⇌ 2 H(+) + CoA + all-cis-7,10,13,16,19-docosapentaenoate  (intracellular)
   Genes: BURPS1710b_0645

22. R08192 (MNXR60692_i), EC 3.1.2.-
   H2O + eicosatrienoyl-CoA ⇌ H(+) + CoA + eicosatrienoate  (intracellular)
   Genes: BURPS1710b_0645

23. R07935 (MNXR44302_i), EC 4.2.1.-, 4.2.1.74
   H2O + (2E,6Z,9Z,12Z,15Z,18Z,21Z)-Tetracosahepta-2,6,9,12,15,18,21-enoyl- CoA ⇌ (6Z,9Z,12Z,15Z,18Z,21Z)-3-Hydroxytetracosahexa-6,9,12,15,18,21- enoyl-CoA  (intracellular)
   Genes: BURPS1710b_0287

Genes: BURPS1710b_2636, BURPS1710b_A2297, BURPS1710b_2571, BURPS1710b_2903, BURPS1710b_1234, BURPS1710b_1388, BURPS1710b_2905, BURPS1710b_A0256, BURPS1710b_A2378, BURPS1710b_A2464, BURPS1710b_0287, BURPS1710b_0645, BURPS1710b_0866, BURPS1710b_2468, BURPS1710b_1957, BURPS1710b_3556, BURPS1710b_A1154, BURPS1710b_1130, MetaCyc_GBYB_5464_MONOMER, MetaCyc_GBYB_282_MONOMER, MetaCyc_GBYB_695_MONOMER, MetaCyc_GBYB_2837_MONOMER, MetaCyc_GBYB_1130_MONOMER